SRR9220700.asm1 (Gibbons-Lab/2021_microbiome_course_data): NAD Metabolism
Organism: an organism or community that the file does not name
3 reactions and 3 genes.
The model file names no subsystems; reactions are grouped by the subsystem or pathway that their identifiers have in BiGG, VMH, KEGG or MetaCyc, so a group may be only a fragment of its pathway.

- ATP + Deamino-NAD+ + L-Glutamine + H2O -> AMP + L-Glutamate + H+ + Nicotinamide adenine dinucleotide + Diphosphate in the cytosol. Nicotinate-mononucleotide adenylyltransferase (EC 6.3.5.1), encoded by k141_65_51.
- Phosphate + N Ribosylnicotinamide <-> H+ + Nicotinamide + Alpha-D-Ribose 1-phosphate in the cytosol. Purine nucleoside phosphorylase (EC 2.4.2.1), encoded by k141_82_10 or k141_82_11.
- H+ + Nicotinate + Alpha-D-Ribose 1-phosphate -> Nicotinate D-ribonucleoside + Phosphate in the cytosol. Nucleotide phosphatase (EC 2.4.2.1), encoded by k141_82_11.

Genes: k141_65_51, k141_82_11, k141_82_10